Transport, Inner Membrane in an organism or community that the file does not name (part 1 of 2)
Subsystem of CP022561 (sDiegoMart/coralme), a genome-scale metabolic model of an organism or community that the file does not name. It holds 163 reactions and 142 genes.
The model file names no subsystems; reactions are grouped by the subsystem or pathway that their identifiers have in BiGG, VMH, KEGG or MetaCyc, so a group may be only a fragment of its pathway.

reaction | equation | compartment | EC | gene rule | PMID
2AGPE140tipp: 2-Acyl-sn-glycero-3-phosphoethanolamine (n-C14:0) transporter via facilitated diffusion (periplasm) | 2-Acyl-sn-glycero-3-phosphoethanolamine (n-C14:0) [periplasm] → 2-Acyl-sn-glycero-3-phosphoethanolamine (n-C14:0) [cytosol] | several | - | G_PA14_21750 [CHN49_21220] | -
2AGPE141tipp: 2-Acyl-sn-glycero-3-phosphoethanolamine (n-C14:1) transporter via facilitated diffusion (periplasm) | 2-Acyl-sn-glycero-3-phosphoethanolamine (n-C14:1) [periplasm] → 2-Acyl-sn-glycero-3-phosphoethanolamine (n-C14:1) [cytosol] | several | - | G_PA14_21750 [CHN49_21220] | -
2AGPG140tipp: 2-Acyl-sn-glycero-3-phosphoglycerol (n-C14:0) transporter via facilitated diffusion (periplasm) | 2-Acyl-sn-glycero-3-phosphoglycerol (n-C14:0) [periplasm] → 2-Acyl-sn-glycero-3-phosphoglycerol (n-C14:0) [cytosol] | several | - | G_PA14_21750 [CHN49_21220] | -
2AGPG141tipp: 2-Acyl-sn-glycero-3-phosphoglycerol (n-C14:1) transporter via facilitated diffusion (periplasm) | 2-Acyl-sn-glycero-3-phosphoglycerol (n-C14:1) [periplasm] → 2-Acyl-sn-glycero-3-phosphoglycerol (n-C14:1) [cytosol] | several | - | G_PA14_21750 [CHN49_21220] | -
2DHGLCNkt_tpp: 2 ketogluconate transporter | H+ [periplasm] + 2-Dehydro-D-gluconate [periplasm] → H+ [cytosol] + 2-Dehydro-D-gluconate [cytosol] | several | - | G_PA14_35330 [CHN49_12890] | -
3_4DHBZ1t_pp: 3,4DHBZ1t LPAREN pp RPAREN | H+ [periplasm] + 3,4-Dihydroxybenzoate [periplasm] ⇌ H+ [cytosol] + 3,4-Dihydroxybenzoate [cytosol] | several | - | G_PA14_02900 [CHN49_22890] | -
3MBt2pp: H+/Isovalerate symport (periplasm) | H+ [periplasm] + 3-Methylbutanoic acid [periplasm] → H+ [cytosol] + 3-Methylbutanoic acid [cytosol] | several | - | - | -
3OXOADPt_pp: 3OXOADPt LPAREN pp RPAREN | H+ [periplasm] + 3-Oxoadipate [periplasm] ⇌ H+ [cytosol] + 3-Oxoadipate [cytosol] | several | - | G_PA14_02810 [CHN49_22880] | -
ABUTt2pp: 4-aminobutyrate transport in via proton symport (periplasm) | H+ [periplasm] + 4-Aminobutanoate [periplasm] → H+ [cytosol] + 4-Aminobutanoate [cytosol] | several | - | G_PA14_01580 [CHN49_01365] | -
ACONCtupp: Cisaconitate transport periplasm | Cis-Aconitate [periplasm] → Cis-Aconitate [cytosol] | several | - | G_PA14_54540 [CHN49_22670] and G_PA14_54570 [CHN49_22680] and G_PA14_54550 [CHN49_22675] | -
ACt4pp: Na+/Acetate symport (periplasm) | Sodium [periplasm] + Acetate [periplasm] ⇌ Sodium [cytosol] + Acetate [cytosol] | several | - | G_PA14_22350 [CHN49_20985] | -
ADEt2rpp: Adenine transport via proton symport (reversible) (periplasm) | H+ [periplasm] + Adenine [periplasm] ⇌ H+ [cytosol] + Adenine [cytosol] | several | - | G_PA14_62440 [CHN49_23750] | -
AKGt2rpp: 2-oxoglutarate reversible transport via symport (periplasm) | H+ [periplasm] + 2-Oxoglutarate [periplasm] ⇌ H+ [cytosol] + 2-Oxoglutarate [cytosol] | several | - | G_PA14_72960 [CHN49_22770] | -
ALAabcpp: L-alanine transport via ABC system (periplasm) | ATP [cytosol] + H2O [cytosol] + L-Alanine [periplasm] → ADP [cytosol] + Phosphate [cytosol] + H+ [cytosol] + L-Alanine [cytosol] | several | - | G_PA14_09180 [CHN49_02475] or (G_PA14_09180 [CHN49_02475] and G_PA14_64280 [CHN49_24850]) | -
ALAALAabcpp: D-alanyl-D-alanine (DalaDala) transport via ABC system (periplasm) | ATP [cytosol] + H2O [cytosol] + D-Alanyl-D-alanine [periplasm] → ADP [cytosol] + Phosphate [cytosol] + H+ [cytosol] + D-Alanyl-D-alanine [cytosol] | several | - | (G_PA14_58420 [CHN49_04630] or G_PA14_58350 [CHN49_04645]) and G_PA14_58440 [CHN49_04625] and G_PA14_58450 [CHN49_04620] and G_PA14_58470 [CHN49_04615] and G_PA14_58490 [CHN49_04610] | -
ALAt4pp: L-alanine transport in via sodium symport (periplasm) | Sodium [periplasm] + L-Alanine [periplasm] → Sodium [cytosol] + L-Alanine [cytosol] | several | - | G_PA14_35460 [CHN49_02550] | -
ALLTNt2rpp: Allantoin transport in via proton symport (periplasm) | H+ [periplasm] + Allantoin [periplasm] ⇌ H+ [cytosol] + Allantoin [cytosol] | several | - | G_PA14_06230 [CHN49_08075] | -
ARBt3ipp: L-arabinose transport via proton antiport (periplasm) | H+ [periplasm] + L-Arabinose [cytosol] → H+ [cytosol] + L-Arabinose [periplasm] | several | - | G_PA14_10750 [CHN49_17355] | -
ASPabcpp: L-aspartate transport via ABC system (periplasm) | ATP [cytosol] + H2O [cytosol] + L-Aspartate [periplasm] → ADP [cytosol] + Phosphate [cytosol] + H+ [cytosol] + L-Aspartate [cytosol] | several | 3.6.3.21, 3.6.3.- | G_PA14_46910 [CHN49_05580] and G_PA14_46920 [CHN49_05575] and G_PA14_46950 [CHN49_05565] and G_PA14_46930 [CHN49_05570] | -
BUTSO3abcpp: Butanesulfonate transport via ABC system (periplasm) | ATP [cytosol] + H2O [cytosol] + Butanesulfonate [periplasm] → ADP [cytosol] + Phosphate [cytosol] + H+ [cytosol] + Butanesulfonate [cytosol] | several | 3.6.3.-, 3.6.3.36 | G_PA14_19540 [CHN49_01080] and G_PA14_19580 [CHN49_01095] and G_PA14_19570 [CHN49_01090] | -
BUTt2rpp: Butyrate transport via proton symport, reversible (periplasm) | H+ [periplasm] + Butyrate (n-C4:0) [periplasm] ⇌ H+ [cytosol] + Butyrate (n-C4:0) [cytosol] | several | - | G_PA14_38610 [CHN49_14520] | -
CGLYabcpp: L-Cysteinylglycine (Cys-Gly) transport via ABC system (periplasm) | ATP [cytosol] + H2O [cytosol] + Cys-Gly [periplasm] → ADP [cytosol] + Phosphate [cytosol] + H+ [cytosol] + Cys-Gly [cytosol] | several | - | (G_PA14_58420 [CHN49_04630] or G_PA14_58350 [CHN49_04645]) and G_PA14_58440 [CHN49_04625] and G_PA14_58450 [CHN49_04620] and G_PA14_58470 [CHN49_04615] and G_PA14_58490 [CHN49_04610] | -
CHLabcpp: Choline transport via ABC system (periplasm) | ATP [cytosol] + H2O [cytosol] + Choline [periplasm] → ADP [cytosol] + Phosphate [cytosol] + H+ [cytosol] + Choline [cytosol] | several | 3.6.3.32 | G_PA14_71000 [CHN49_01430] and G_PA14_71020 [CHN49_01435] and G_PA14_71030 [CHN49_01440] | -
CHLt2pp: Choline transport via proton symport (periplasm) | H+ [periplasm] + Choline [periplasm] → H+ [cytosol] + Choline [cytosol] | several | - | G_PA14_12990 [CHN49_01035] or G_PA14_70980 [CHN49_25990] | -
CITt_kt: Citrate proton symport periplasm | H+ [periplasm] + Citrate [periplasm] → H+ [cytosol] + Citrate [cytosol] | several | - | G_PA14_72170 [CHN49_00535] | -
CO2tpp: CO2 transporter via diffusion (periplasm) | CO2 [periplasm] ⇌ CO2 [cytosol] | several | - | G_PA_s0001 [PA_s0001] | -
CRNt2rpp: L-carnitine outward transport (H+ antiport) | H+ [periplasm] + L-Carnitine [periplasm] ⇌ H+ [cytosol] + L-Carnitine [cytosol] | several | - | G_PA14_56470 [CHN49_14605] | -
CRO4abcpp: Chromate transport via ABC system (periplasm) | ATP [cytosol] + H2O [cytosol] + Chromate [periplasm] → ADP [cytosol] + Phosphate [cytosol] + H+ [cytosol] + Chromate [cytosol] | several | 3.6.3.25 | (G_PA14_03650 [CHN49_26525] and G_PA14_03700 [CHN49_26545] and G_PA14_03680 [CHN49_26535] and G_PA14_03670 [CHN49_26530]) or (G_PA14_03650 [CHN49_26525] and G_PA14_03680 [CHN49_26535] and G_PA14_03670 [CHN49_26530] and G_PA14_45110 [CHN49_08095]) | -
CSNt2pp: Cytosine transport in via proton symport (periplasm) | H+ [periplasm] + Cytosine [periplasm] → H+ [cytosol] + Cytosine [cytosol] | several | - | G_PA14_46100 [CHN49_03705] | -
CTBTt2rpp: Cronobetaine outward transport (H+ antiport) | H+ [periplasm] + Crotonobetaine [periplasm] ⇌ H+ [cytosol] + Crotonobetaine [cytosol] | several | - | G_PA14_56470 [CHN49_14605] | -
CYNTt2pp: Cyanate transport via proton symport (periplasm) | H+ [periplasm] + Cyanate [periplasm] → H+ [cytosol] + Cyanate [cytosol] | several | - | G_PA14_32330 [CHN49_10750] | -
DALAt2pp: D-alanine transport in via proton symport (periplasm) | H+ [periplasm] + D-Alanine [periplasm] → H+ [cytosol] + D-Alanine [cytosol] | several | - | - | -
DARBt3ipp: D-arabinose transport via proton antiport (periplasm) | H+ [periplasm] + D Arabinose [cytosol] → H+ [cytosol] + D Arabinose [periplasm] | several | - | G_PA14_10750 [CHN49_17355] | -
D_LACt2pp: D-lactate transport via proton symport (periplasm) | H+ [periplasm] + D-Lactate [periplasm] ⇌ H+ [cytosol] + D-Lactate [cytosol] | several | 2.7.8.- | G_PA14_63080 [CHN49_24235] | -
DRIBtpp: Deoxy D ribose transport via proton symport periplasm | H+ [periplasm] + Deoxyribose [periplasm] ⇌ H+ [cytosol] + Deoxyribose [cytosol] | several | - | - | -
ETHSO3abcpp: Ethanesulfonate transport via ABC system (periplasm) | ATP [cytosol] + H2O [cytosol] + Ethanesulfonate [periplasm] → ADP [cytosol] + Phosphate [cytosol] + H+ [cytosol] + Ethanesulfonate [cytosol] | several | 3.6.3.-, 3.6.3.36 | G_PA14_19540 [CHN49_01080] and G_PA14_19580 [CHN49_01095] and G_PA14_19570 [CHN49_01090] | -
ETOHtrpp: Ethanol reversible transport via diffusion (periplasm) | Ethanol [periplasm] ⇌ Ethanol [cytosol] | several | - | G_PA_s0001 [PA_s0001] | -
FEENTER2tpp: Enterochelin transport2 via ABC system periplasm | ATP [cytosol] + H2O [cytosol] + Enterochelin [cytosol] → ADP [cytosol] + Phosphate [cytosol] + H+ [cytosol] + Enterochelin [periplasm] | several | - | - | -
FEENTERtpp: Enterochelin transport (secretion) | H+ [periplasm] + Enterochelin [cytosol] → H+ [cytosol] + Enterochelin [periplasm] | several | - | G_PA14_29210 [CHN49_26970] or G_PA14_61170 [CHN49_23745] | -
FUMt2_2pp: Fumarate transport via proton symport (2 H) (periplasm) | 2 H+ [periplasm] + Fumarate [periplasm] → 2 H+ [cytosol] + Fumarate [cytosol] | several | - | G_PA14_01460 [CHN49_18090] or G_PA14_49130 [CHN49_06160] | -
G3PCabcpp: Sn-glycerol-3-phosphocholine transport via ABC system (periplasm) | ATP [cytosol] + H2O [cytosol] + Sn-Glycero-3-phosphocholine [periplasm] → ADP [cytosol] + Phosphate [cytosol] + H+ [cytosol] + Sn-Glycero-3-phosphocholine [cytosol] | several | - | - | -
G3PEabcpp: Sn-glycerol-3-phosphoethanolamine transport via ABC system (periplasm) | ATP [cytosol] + H2O [cytosol] + Sn-Glycero-3-phosphoethanolamine [periplasm] → ADP [cytosol] + Phosphate [cytosol] + H+ [cytosol] + Sn-Glycero-3-phosphoethanolamine [cytosol] | several | - | - | -
G3PGabcpp: Sn-glycerol-3-phosphoglycerol transport via ABC system (periplasm) | ATP [cytosol] + H2O [cytosol] + Glycerophosphoglycerol [periplasm] → ADP [cytosol] + Phosphate [cytosol] + H+ [cytosol] + Glycerophosphoglycerol [cytosol] | several | - | - | -
G3PIabcpp: Sn-glycerol-3-phosphoethanolamine transport via ABC system (periplasm) | ATP [cytosol] + H2O [cytosol] + Sn-Glycero-3-phospho-1-inositol [periplasm] → ADP [cytosol] + Phosphate [cytosol] + H+ [cytosol] + Sn-Glycero-3-phospho-1-inositol [cytosol] | several | - | - | -
G3PSabcpp: Sn-glycerol-3-phosphoserine transport via ABC system (periplasm) | ATP [cytosol] + H2O [cytosol] + Glycerophosphoserine [periplasm] → ADP [cytosol] + Phosphate [cytosol] + H+ [cytosol] + Glycerophosphoserine [cytosol] | several | - | - | -
GALabcpp: D-galactose transport via ABC system (periplasm) | ATP [cytosol] + H2O [cytosol] + D-Galactose [periplasm] → ADP [cytosol] + Phosphate [cytosol] + H+ [cytosol] + D-Galactose [cytosol] | several | 3.6.3.17 | - | -
GLCabcpp: D-glucose transport via ABC system (periplasm) | ATP [cytosol] + H2O [cytosol] + D-Glucose [periplasm] → ADP [cytosol] + Phosphate [cytosol] + D-Glucose [cytosol] + H+ [cytosol] | several | 3.6.3.17 | G_PA14_22980 [CHN49_05300] and G_PA14_22990 [CHN49_05305] and G_PA14_23000 [CHN49_05310] and G_PA14_23010 [CHN49_05315] | -
GLCNt2rpp: D-gluconate transport via proton symport, reversible (periplasm) | H+ [periplasm] + D-Gluconate [periplasm] ⇌ H+ [cytosol] + D-Gluconate [cytosol] | several | - | G_PA14_34630 [CHN49_12670] | -
GLUabcpp: L-glutamate transport via ABC system (periplasm) | ATP [cytosol] + H2O [cytosol] + L-Glutamate [periplasm] → ADP [cytosol] + L-Glutamate [cytosol] + Phosphate [cytosol] + H+ [cytosol] | several | 3.6.3.21, 3.6.3.- | G_PA14_46910 [CHN49_05580] and G_PA14_46920 [CHN49_05575] and G_PA14_46950 [CHN49_05565] and G_PA14_46930 [CHN49_05570] | -
GLYALDtpp: Glyceraldehyde facilitated diffusion (periplasm) | D-Glyceraldehyde [periplasm] ⇌ D-Glyceraldehyde [cytosol] | several | - | G_PA14_17980 [CHN49_05605] | -
GLYBabcpp: Glycine betaine transport via ABC system (periplasm) | ATP [cytosol] + H2O [cytosol] + Glycine betaine [periplasm] → ADP [cytosol] + Phosphate [cytosol] + H+ [cytosol] + Glycine betaine [cytosol] | several | 3.6.3.32 | (G_PA14_71000 [CHN49_01430] and G_PA14_71020 [CHN49_01435] and G_PA14_71030 [CHN49_01440]) or (G_PA14_22330 [CHN49_20995] and G_PA14_71000 [CHN49_01430] and G_PA14_71020 [CHN49_01435]) | -
GLYBt2pp: Glycine betaine transport via proton symport (periplasm) | H+ [periplasm] + Glycine betaine [periplasm] → H+ [cytosol] + Glycine betaine [cytosol] | several | - | - | -
GLYCtpp: Glycerol transport via channel (periplasm) | Glycerol [cytosol] ⇌ Glycerol [periplasm] | several | - | G_PA14_17980 [CHN49_05605] | -
GLYt2pp: Glycine transport in via proton symport (periplasm) | H+ [periplasm] + Glycine [periplasm] → H+ [cytosol] + Glycine [cytosol] | several | - | G_PA14_54040 [CHN49_05520] | -
GLYt4pp: Glycine transport in via sodium symport (periplasm) | Sodium [periplasm] + Glycine [periplasm] → Sodium [cytosol] + Glycine [cytosol] | several | - | G_PA14_35460 [CHN49_02550] | -
GUAt2pp: Guanine transport in via proton symport (periplasm) | H+ [periplasm] + Guanine [periplasm] → H+ [cytosol] + Guanine [cytosol] | several | - | G_PA14_44950 [CHN49_08165] or G_PA14_44800 [CHN49_08200] or G_PA14_04610 [CHN49_09620] | -
H2Otpp: H2O transport via diffusion (periplasm) | H2O [periplasm] ⇌ H2O [cytosol] | several | - | G_PA14_11660 [CHN49_08210] or G_PA_s0001 [PA_s0001] | -
H2tpp: Hydrogen transport diffusion (periplasm) | H2 [periplasm] ⇌ H2 [cytosol] | several | - | - | -
HEXt2rpp: Hexanoate transport via proton symport, reversible (periplasm) | H+ [periplasm] + Hexanoate (n-C6:0) [periplasm] ⇌ H+ [cytosol] + Hexanoate (n-C6:0) [cytosol] | several | - | G_PA14_38610 [CHN49_14520] | -
HISt2rpp: L-histidine reversible transport via proton symport (periplasm) | H+ [periplasm] + L-Histidine [periplasm] ⇌ H+ [cytosol] + L-Histidine [cytosol] | several | - | G_PA14_67310 [CHN49_25835] | -
HOMt2pp: L-homoserineserine efflux via proton symport | H+ [periplasm] + L-Homoserine [cytosol] → H+ [cytosol] + L-Homoserine [periplasm] | several | - | G_PA14_46700 [CHN49_18195] or G_PA14_69310 [CHN49_00875] | -
ICITt_kt: Isocitrate transport in via proton symport | H+ [periplasm] + Isocitrate [periplasm] ⇌ H+ [cytosol] + Isocitrate [cytosol] | several | - | G_PA14_56470 [CHN49_14605] or G_PA14_72170 [CHN49_00535] | -
ILEabcpp: L-isoleucine transport via ABC system (periplasm) | ATP [cytosol] + H2O [cytosol] + L-Isoleucine [periplasm] → ADP [cytosol] + Phosphate [cytosol] + H+ [cytosol] + L-Isoleucine [cytosol] | several | - | (G_PA14_50560 [CHN49_05885] and G_PA14_50550 [CHN49_05890] and G_PA14_50540 [CHN49_05895] and G_PA14_50530 [CHN49_05900] and G_PA14_50520 [CHN49_05905]) or (G_PA14_64860 [CHN49_24960] and G_PA14_64870 [CHN49_24965] and G_PA14_64890 [CHN49_24975] and G_PA14_64900 [CHN49_24980] and G_PA14_64880 [CHN49_24970]) or G_PA14_14100 [CHN49_23305] | -
ILEt2rpp: L-isoleucine reversible transport via proton symport (periplasm) | H+ [periplasm] + L-Isoleucine [periplasm] ⇌ H+ [cytosol] + L-Isoleucine [cytosol] | several | - | G_PA14_39050 [CHN49_08645] | -
ISETACabcpp: Isethionate transport via ABC system (periplasm) | ATP [cytosol] + H2O [cytosol] + Isethionic acid [periplasm] → ADP [cytosol] + Phosphate [cytosol] + H+ [cytosol] + Isethionic acid [cytosol] | several | 3.6.3.-, 3.6.3.36 | G_PA14_19540 [CHN49_01080] and G_PA14_19580 [CHN49_01095] and G_PA14_19570 [CHN49_01090] | -
LCTSt3ipp: Lactose transport via proton aniport (periplasm) | H+ [periplasm] + Lactose [cytosol] → H+ [cytosol] + Lactose [periplasm] | several | - | G_PA14_10750 [CHN49_17355] | -
LEUabcpp: L-leucine transport via ABC system (periplasm) | ATP [cytosol] + H2O [cytosol] + L-Leucine [periplasm] → ADP [cytosol] + Phosphate [cytosol] + H+ [cytosol] + L-Leucine [cytosol] | several | - | (G_PA14_50560 [CHN49_05885] and G_PA14_50550 [CHN49_05890] and G_PA14_50540 [CHN49_05895] and G_PA14_50530 [CHN49_05900] and G_PA14_50520 [CHN49_05905]) or G_PA14_14100 [CHN49_23305] or (G_PA14_64860 [CHN49_24960] and G_PA14_64870 [CHN49_24965] and G_PA14_64890 [CHN49_24975] and G_PA14_64900 [CHN49_24980] and G_PA14_64880 [CHN49_24970]) | -
LEUt2rpp: L-leucine reversible transport via proton symport (periplasm) | H+ [periplasm] + L-Leucine [periplasm] ⇌ H+ [cytosol] + L-Leucine [cytosol] | several | - | G_PA14_39050 [CHN49_08645] | -
L_LACt2rpp: L-lactate reversible transport via proton symport (periplasm) | H+ [periplasm] + L-Lactate [periplasm] ⇌ H+ [cytosol] + L-Lactate [cytosol] | several | 2.7.8.- | G_PA14_63080 [CHN49_24235] | -
MALt2_2pp: Malate transport via proton symport (2 H) (periplasm) | 2 H+ [periplasm] + L-Malate [periplasm] → 2 H+ [cytosol] + L-Malate [cytosol] | several | - | G_PA14_01460 [CHN49_18090] or G_PA14_49130 [CHN49_06160] | -
MEOHtrpp: Methanol reversible transport via diffusion (periplasm) | Methanol [periplasm] ⇌ Methanol [cytosol] | several | - | G_PA_s0001 [PA_s0001] | -
MSO3abcpp: Methanesulfonate transport via ABC system (periplasm) | ATP [cytosol] + H2O [cytosol] + Methanesulfonate [periplasm] → ADP [cytosol] + Phosphate [cytosol] + H+ [cytosol] + Methanesulfonate [cytosol] | several | 3.6.3.-, 3.6.3.36 | G_PA14_19540 [CHN49_01080] and G_PA14_19580 [CHN49_01095] and G_PA14_19570 [CHN49_01090] | -
NH4t4pp: Ammonium transport out via K+ antiport (periplasm) | Ammonium [periplasm] + Potassium [cytosol] → Ammonium [cytosol] + Potassium [periplasm] | several | - | G_PA14_69795 [CHN49_26875] or G_PA14_24780 [CHN49_19190] | -
OAAt2_2pp: Oxaloacetate transport via proton symport 2 H  periplasm | 2 H+ [periplasm] + Oxaloacetate [periplasm] → 2 H+ [cytosol] + Oxaloacetate [cytosol] | several | - | G_PA14_49130 [CHN49_06160] or G_PA14_01460 [CHN49_18090] | -
OROTt2_2pp: Orotate transport via proton symport (2 H) (periplasm) | 2 H+ [periplasm] + Orotate [periplasm] → 2 H+ [cytosol] + Orotate [cytosol] | several | - | G_PA14_01460 [CHN49_18090] or G_PA14_49130 [CHN49_06160] | -
PA120abcpp: Phosphatidate transport via ABC system (n-C12:0, periplasm) | ATP [cytosol] + H2O [cytosol] + 1,2-didodecanoyl-sn-glycerol 3-phosphate [cytosol] → ADP [cytosol] + Phosphate [cytosol] + H+ [cytosol] + 1,2-didodecanoyl-sn-glycerol 3-phosphate [periplasm] | several | 3.6.3.- | G_PA14_66080 [CHN49_25335] | -
PA140abcpp: Phosphatidate transport via ABC system (n-C14:0, periplasm) | ATP [cytosol] + H2O [cytosol] + 1,2-ditetradecanoyl-sn-glycerol 3-phosphate [cytosol] → ADP [cytosol] + Phosphate [cytosol] + H+ [cytosol] + 1,2-ditetradecanoyl-sn-glycerol 3-phosphate [periplasm] | several | 3.6.3.- | G_PA14_66080 [CHN49_25335] | -
PA141abcpp: Phosphatidate transport via ABC system (n-C14:1, periplasm) | ATP [cytosol] + H2O [cytosol] + 1,2-ditetradec-7-enoyl-sn-glycerol 3-phosphate [cytosol] → ADP [cytosol] + Phosphate [cytosol] + H+ [cytosol] + 1,2-ditetradec-7-enoyl-sn-glycerol 3-phosphate [periplasm] | several | 3.6.3.- | G_PA14_66080 [CHN49_25335] | -
PA160abcpp: Phosphatidate transport via ABC system (n-C16:0, periplasm) | ATP [cytosol] + H2O [cytosol] + 1,2-dihexadecanoyl-sn-glycerol 3-phosphate [cytosol] → ADP [cytosol] + Phosphate [cytosol] + H+ [cytosol] + 1,2-dihexadecanoyl-sn-glycerol 3-phosphate [periplasm] | several | 3.6.3.- | G_PA14_66080 [CHN49_25335] | -
PA161abcpp: Phosphatidate transport via ABC system (n-C16:1, periplasm) | ATP [cytosol] + H2O [cytosol] + 1,2-dihexadec-9-enoyl-sn-glycerol 3-phosphate [cytosol] → ADP [cytosol] + Phosphate [cytosol] + H+ [cytosol] + 1,2-dihexadec-9-enoyl-sn-glycerol 3-phosphate [periplasm] | several | 3.6.3.- | G_PA14_66080 [CHN49_25335] | -
PA180abcpp: Phosphatidate transport via ABC system (n-C18:0, periplasm) | ATP [cytosol] + H2O [cytosol] + 1,2-dioctadecanoyl-sn-glycerol 3-phosphate [cytosol] → ADP [cytosol] + Phosphate [cytosol] + H+ [cytosol] + 1,2-dioctadecanoyl-sn-glycerol 3-phosphate [periplasm] | several | 3.6.3.- | G_PA14_66080 [CHN49_25335] | -
PA181abcpp: Phosphatidate transport via ABC system (n-C18:1, periplasm) | ATP [cytosol] + H2O [cytosol] + 1,2-dioctadec-11-enoyl-sn-glycerol 3-phosphate [cytosol] → ADP [cytosol] + Phosphate [cytosol] + H+ [cytosol] + 1,2-dioctadec-11-enoyl-sn-glycerol 3-phosphate [periplasm] | several | 3.6.3.- | G_PA14_66080 [CHN49_25335] | -
PE120abcpp: Phosphatidylethanolamine transport via ABC system (n-C12:0, periplasm) | ATP [cytosol] + H2O [cytosol] + Phosphatidylethanolamine (didodecanoyl, n-C12:0) [cytosol] → ADP [cytosol] + Phosphate [cytosol] + H+ [cytosol] + Phosphatidylethanolamine (didodecanoyl, n-C12:0) [periplasm] | several | 3.6.3.- | G_PA14_66080 [CHN49_25335] | -
PE140abcpp: Phosphatidylethanolamine transport via ABC system (n-C14:0, periplasm) | ATP [cytosol] + H2O [cytosol] + Phosphatidylethanolamine (ditetradecanoyl, n-C14:0) [cytosol] → ADP [cytosol] + Phosphate [cytosol] + H+ [cytosol] + Phosphatidylethanolamine (ditetradecanoyl, n-C14:0) [periplasm] | several | - | G_PA14_22440 [CHN49_07110] or G_PA14_49970 [CHN49_19130] | -
PE141abcpp: Phosphatidylethanolamine transport via ABC system (n-C14:1, periplasm) | ATP [cytosol] + H2O [cytosol] + Phosphatidylethanolamine (ditetradec-7-enoyl, n-C14:1) [cytosol] → ADP [cytosol] + Phosphate [cytosol] + H+ [cytosol] + Phosphatidylethanolamine (ditetradec-7-enoyl, n-C14:1) [periplasm] | several | - | G_PA14_22440 [CHN49_07110] or G_PA14_49970 [CHN49_19130] | -
PE160abcpp: Phosphatidylethanolamine transport via ABC system (n-C16:0, periplasm) | ATP [cytosol] + H2O [cytosol] + Phosphatidylethanolamine (dihexadecanoyl, n-C16:0) [cytosol] → ADP [cytosol] + Phosphate [cytosol] + H+ [cytosol] + Phosphatidylethanolamine (dihexadecanoyl, n-C16:0) [periplasm] | several | 3.6.3.- | G_PA14_66080 [CHN49_25335] | -
PE161abcpp: Phosphatidylethanolamine transport via ABC system (n-C16:1, periplasm) | ATP [cytosol] + H2O [cytosol] + Phosphatidylethanolamine (dihexadec-9enoyl, n-C16:1) [cytosol] → ADP [cytosol] + Phosphate [cytosol] + H+ [cytosol] + Phosphatidylethanolamine (dihexadec-9enoyl, n-C16:1) [periplasm] | several | 3.6.3.- | G_PA14_66080 [CHN49_25335] | -